AGORA2 Enterococcus faecalis B4267: Drug metabolism
Organism: Enterococcus faecalis B4267
6 reactions and 7 genes.

reaction | equation | compartment | EC | gene rule | PMID
ALKP_R788: Alkaline Phosphatase (Fostamatinib) | O2 + R788 (Fostamatinib) -> CO2 + H+ + phosphate + R406 | cytosol | - | 1157404.3.2911.peg | -
CAP_NR: Chloramphenicol Microbiota nitroreduction | Chloramphenicol + H+ + NADPH <-> H2O + NADP+ + Nitrosochloramphenicol | cytosol | - | 1157404.3.395.peg | -
CZP_NR: Clonazepam Microbiota nitroreduction | Clonazepam + 3 H+ + 3 NADPH <-> 7-Aminoclonazepam + 2 H2O + 3 NADP+ | cytosol | - | 1157404.3.395.peg | -
DFDCYTDD: Cytidine Deaminase (Gemcitabine) | Gemcitabine + H2O + H+ -> 2,2-Difluorodeoxyuridine + Ammonium | cytosol | - | 1157404.3.174.peg | -
FCSND: Cytosine Deaminase (5-Fluorocytosine) | 5-Fluorocytosine + H2O + H+ -> 5-Fluorouracil + Ammonium | cytosol | - | 1157404.3.1112.peg or 1157404.3.1113.peg or 1157404.3.371.peg or 1157404.3.383.peg | -
NZP_NR: Nitrazepam Microbiota nitroreduction | 3 H+ + 3 NADPH + Nitrazepam, Benzalin, Neozepam <-> 7-Amino Nitrozepam + 2 H2O + 3 NADP+ | cytosol | - | 1157404.3.395.peg | -

Genes: 1157404.3.2911.peg, 1157404.3.395.peg, 1157404.3.174.peg, 1157404.3.1112.peg, 1157404.3.1113.peg, 1157404.3.371.peg, 1157404.3.383.peg